De Novo Triacylglycerol Biosynthesis TG(20:0/18:1(9Z)/20:5(5Z,8Z,11Z,14Z,17Z)) (SMP0019110, PW019985)

Organism: Homo sapiens
Category: Metabolite Pathway / Metabolic

Summary
A triglyceride (TG, triacylglycerol, TAG, or triacylglyceride) is an ester derived from glycerol and three fatty acids. Triglycerides are the main constituents of body fat in humans and other animals, as well as vegetable fat. They are also present in the blood to enable the bidirectional transference of adipose fat and blood glucose from the liver, and are a major component of human skin oils. (Wikipedia) De novo biosynthesis of triglycerides is also known as the phosphatidic acid pathway, and it is mainly associated with the liver and adipose tissue. All membrane-localized enzymes are coloured dark green in the image. First, dihydroxyacetone phosphate (or glycerone phosphate) from glycolysis is used by the cytosolic enzyme glycerol-3-phosphate dehydrogenase [NAD(+)] to synthesize sn-glycerol 3-phosphate. Second, the mitochondrial outer membrane enzyme glycerol-3-phosphate acyltransferase esterifies an acyl-group to the sn-1 position of sn-glycerol 3-phosphate to form 1-acyl-sn-glycerol 3-phosphate (lysophosphatidic acid or LPA). The next three steps are localized to the endoplasmic reticulum membrane. The enzyme 1-acyl-sn-glycerol-3-phosphate acyltransferase converts LPA into phosphatidic acid (1,2-diacyl-sn-glycerol 3-phosphate) by esterifying an acyl-group to the sn-2 position of the glycerol backbone. Next, magnesium-dependent phosphatidate phosphatase catalyzes the conversion of phosphatidic acid into diacylglycerol. Last, the enzyme diacylglycerol O-acyltransferase synthesizes triacylglycerol from diacylglycerol and a fatty acyl-CoA.

Reactions
1. NADH + Dihydroxyacetone phosphate + Hydrogen Ion => NAD + Glycerol 3-phosphate; catalyst: Glycerol-3-phosphate dehydrogenase [NAD(+)], cytoplasmic (GPD1)
2. Eicosanoyl-CoA + Glycerol 3-phosphate => Coenzyme A + LPA(20:0/0:0); catalyst: Glycerol-3-phosphate acyltransferase 1, mitochondrial (GPAM)
3. LPA(20:0/0:0) + Oleoyl-CoA => Coenzyme A + PA(20:0/18:1(9Z)); catalyst: 1-acyl-sn-glycerol-3-phosphate acyltransferase alpha (AGPAT1)
4. Water + PA(20:0/18:1(9Z)) => DG(20:0/18:1(9Z)/0:0) + Phosphate; catalyst: Phosphatidate phosphatase LPIN1 (LPIN1)
5. Eicosapentaenoyl-CoA + DG(20:0/18:1(9Z)/0:0) => TG(20:0/18:1(9Z)/20:5(5Z,8Z,11Z,14Z,17Z)) + Coenzyme A; catalyst: Diacylglycerol O-acyltransferase 1 (DGAT1)

Linked pathways
Glycolysis via Dihydroxyacetone phosphate

Proteins
Glycerol-3-phosphate acyltransferase 1, mitochondrial (GPAM, Q9HCL2); Glycerol-3-phosphate dehydrogenase [NAD(+)], cytoplasmic (GPD1, P21695); 1-acyl-sn-glycerol-3-phosphate acyltransferase alpha (AGPAT1, Q99943); Diacylglycerol O-acyltransferase 1 (DGAT1, O75907); Phosphatidate phosphatase LPIN1 (LPIN1, Q14693)

Metabolites
Coenzyme A; DG(20:0/18:1(9Z)/0:0); Dihydroxyacetone phosphate; Eicosanoyl-CoA; Eicosapentaenoyl-CoA; Glycerol 3-phosphate; Hydrogen Ion; LPA(20:0/0:0); NAD; NADH; Oleoyl-CoA; PA(20:0/18:1(9Z)); Phosphate; TG(20:0/18:1(9Z)/20:5(5Z,8Z,11Z,14Z,17Z)); Water

References
PMID 18238778, PMID 21873652, PMID 16214399, PMID 8944226, PMID 24549054, PMID 7772607, PMID 14702039, PMID 17974005